# Ascorbate and aldarate metabolism - Acinetobacter baumannii AYE
KEGG pathway aby00053
Organism: Acinetobacter baumannii AYE (Prokaryotes > Bacteria > other Gammaproteobacteria > Acinetobacter)
Genes are placed on KEGG's reference pathway by orthology. The organism may not use every step.
Class: Metabolism > Carbohydrate metabolism

## Reactions
- UDP-glucose => UDP-glucuronate. UDP-glucose + H2O + 2 NAD+ <=> UDP-glucuronate + 2 NADH + 2 H+ (R00286, EC 1.1.1.22). Catalysed by UDPglucose 6-dehydrogenase: ABAYE3802.
- L-Galactose => L-Galactono-1,4-lactone. L-Galactose + NAD+ <=> L-Galactono-1,4-lactone + NADH + H+ (R07675, EC 1.1.1.122). Catalysed by D-threo-aldose 1-dehydrogenase: putative oxidoreductase (ABAYE1312).
- D-Glucuronolactone <=> D-Glucarate. D-Glucuronolactone + NAD+ + 2 H2O <=> D-Glucarate + NADH + H+ (R02957, EC 1.2.1.3). Catalysed by aldehyde dehydrogenase (NAD+): putative aldehyde dehydrogenase (ABAYE1066).
- 2,5-Dioxopentanoate <=> 2-Oxoglutarate. 2,5-Dioxopentanoate + NADP+ + H2O <=> 2-Oxoglutarate + NADPH + H+ (R00264, EC 1.2.1.26, 1.2.1.3). Catalysed by aldehyde dehydrogenase (NAD+): putative aldehyde dehydrogenase; 2,5-dioxopentanoate dehydrogenase: ABAYE1728, ABAYE1780, aldH (ABAYE2379).
- L-Arabinonate <=> 2-Dehydro-3-deoxy-L-arabinonate. L-Arabinonate <=> 2-Dehydro-3-deoxy-L-arabinonate + H2O (R02522, EC 4.2.1.25). Catalysed by L-arabonate dehydrase: ABAYE1724.
